One subsystem of Path2Models BMID000000141225, a genome-scale metabolic model of Streptococcus pyogenes serotype M3 (strain SSI-1): 27 reactions and 23 genes.
The model assigns no subsystems; reactions are grouped by the KEGG pathway of their KEGG reaction, so a group may be only a fragment of its pathway. Arrows are two-way because the pipeline did not curate directions.

1. 5,10-Methylenetetrahydrofolate:dUMP C-methyltransferase, EC 2.1.1.45
   (6R)-5,10-methylenetetrahydrofolate + dUMP <=> dTMP + dihydrofolate(2-)  (intracellular)
   Genes: SPs1252 or MetaCyc_GHDO_1311_MONOMER

2. 5,6,7,8-tetrahydrofolate:NAD+ oxidoreductase, EC 1.5.1.3
   H(+) + NADH(2-) + dihydrofolate(2-) <=> (6S)-5,6,7,8-tetrahydrofolate + NAD(+)  (intracellular)
   Genes: SPs1251

3. dihydrofolate:NAD+ oxidoreductase, EC 1.5.1.3
   H(+) + NADH(2-) + folate <=> dihydrofolate(2-) + NAD(+)  (intracellular)
   Genes: SPs1251

4. 5,6,7,8-tetrahydrofolate:NADP+ oxidoreductase, EC 1.5.1.3
   H(+) + dihydrofolate(2-) + NADPH <=> NADP(+) + (6S)-5,6,7,8-tetrahydrofolate  (intracellular)
   Genes: SPs1251 or MetaCyc_GHDO_1310_MONOMER

5. dihydrofolate:NADP+ oxidoreductase, EC 1.5.1.3
   H(+) + NADPH + folate <=> dihydrofolate(2-) + NADP(+)  (intracellular)
   Genes: SPs1251

6. 5,10-methylenetetrahydrofolate:NADP+ oxidoreductase, EC 1.5.1.5
   (6R)-5,10-methylenetetrahydrofolate + NADP(+) <=> (6R)-5,10-methenyltetrahydrofolate + NADPH  (intracellular)
   Genes: SPs0705 or MetaCyc_GHDO_761_MONOMER

7. R04326, EC 2.1.2.2
   H2O + N(1)-(5-phospho-D-ribosyl)glycinamide(1-) + (6R)-5,10-methenyltetrahydrofolate <=> 2 H(+) + N(2)-formyl-N(1)-(5-phospho-D-ribosyl)glycinamide(2-) + (6S)-5,6,7,8-tetrahydrofolate  (intracellular)
   Genes: SPs0024

8. 10-Formyltetrahydrofolate:5'-phosphoribosylglycinamide formyltransferase, EC 2.1.2.2
   H(+) + N(2)-formyl-N(1)-(5-phospho-D-ribosyl)glycinamide(2-) + (6S)-5,6,7,8-tetrahydrofolate <=> 10-formyltetrahydrofolate(2-) + N(1)-(5-phospho-D-ribosyl)glycinamide(1-)  (intracellular)
   Genes: SPs0024 or SPs0025 or SPs1053 or SPs1773 or MetaCyc_GHDO_45_MONOMER

9. 10-Formyltetrahydrofolate:5'-phosphoribosyl-5-amino-4-imidazolecarboxamide formyltransferase, EC 2.1.2.3
   10-formyltetrahydrofolate(2-) + 5-amino-1-(5-phospho-D-ribosyl)imidazole-4-carboxamide(2-) <=> 5-formamido-1-(5-phospho-D-ribosyl)imidazole-4-carboxamide(2-) + (6S)-5,6,7,8-tetrahydrofolate  (intracellular)
   Genes: SPs0025 or SPs0024 or SPs1053 or SPs1773 or MetaCyc_GHDO_46_MONOMER

10. 5,10-Methylenetetrahydrofolate:glycine hydroxymethyltransferase, EC 2.1.2.1
   (6R)-5,10-methylenetetrahydrofolate + H2O + glycine <=> L-serine + (6S)-5,6,7,8-tetrahydrofolate  (intracellular)
   Genes: SPs1002 or MetaCyc_GHDO_1058_MONOMER

11. 5-Formiminotetrahydrofolate:L-glutamate N-formiminotransferase, EC 2.1.2.5, 4.3.1.4
   L-glutamate + 5-formimidoyltetrahydrofolate(2-) <=> N-formimidoyl-L-glutamate(1-) + (6S)-5,6,7,8-tetrahydrofolate  (intracellular)
   Genes: SPs1771 or SPs1777 or MetaCyc_GHDO_1838_MONOMER

12. 5-Formyltetrahydrofolate:L-glutamate N-formiminotransferase, EC 2.1.2.5
   H(+) + N-formyl-L-glutamate(2-) + (6S)-5,6,7,8-tetrahydrofolate <=> L-glutamate + 5-Formyltetrahydrofolate  (intracellular)
   Genes: SPs1771

13. 10-Formyltetrahydrofolate:L-methionyl-tRNA N-formyltransferase, EC 2.1.2.9
   (6S)-5,6,7,8-tetrahydrofolate + N-formylmethionyl-tRNA(fMet) <=> 10-formyltetrahydrofolate(2-) + Met-tRNA(Met)  (intracellular)
   Genes: SPs0490

14. 5,10-Methenyltetrahydrofolate 5-hydrolase (decyclizing), EC 3.5.4.9, 6.3.4.3
   H2O + (6R)-5,10-methenyltetrahydrofolate <=> H(+) + 10-formyltetrahydrofolate(2-)  (intracellular)
   Genes: SPs0705 or MetaCyc_GHDO_761_MONOMER

15. Formate:tetrahydrofolate ligase (ADP-forming), EC 3.5.4.9, 6.3.4.3
   ATP + formate + (6S)-5,6,7,8-tetrahydrofolate <=> 10-formyltetrahydrofolate(2-) + ADP + phosphate  (intracellular)
   Genes: SPs1053 or SPs1773 or SPs0024 or SPs0025 or MetaCyc_GHDO_1109_MONOMER or MetaCyc_GHDO_1840_MONOMER

16. 10-Formyltetrahydrofolate amidohydrolase, EC 3.5.1.10
   H2O + 10-formyltetrahydrofolate(2-) <=> H(+) + formate + (6S)-5,6,7,8-tetrahydrofolate  (intracellular)

17. 5,6,7,8-tetrahydrofolate:NAD+ oxidoreductase, EC 1.5.1.3
   2 H(+) + 2 NADH(2-) + folate <=> (6S)-5,6,7,8-tetrahydrofolate + 2 NAD(+)  (intracellular)
   Genes: SPs1251

18. 5,10-methylenetetrahydrofolate:NAD+ oxidoreductase, EC 1.5.1.15, 1.5.1.5
   (6R)-5,10-methylenetetrahydrofolate + NAD(+) <=> NADH(2-) + (6R)-5,10-methenyltetrahydrofolate  (intracellular)
   Genes: SPs0705 or MetaCyc_GHDO_761_MONOMER

19. 5-Formiminotetrahydrofolate ammonia-lyase (cyclizing), EC 4.3.1.4
   2 H(+) + 5-formimidoyltetrahydrofolate(2-) <=> NH4(+) + (6R)-5,10-methenyltetrahydrofolate  (intracellular)
   Genes: SPs1772 or MetaCyc_GHDO_1839_MONOMER

20. S-aminomethyldihydrolipoylprotein:(6S)-tetrahydrofolate aminomethyltransferase (ammonia-forming), EC 2.1.2.10
   NH4(+) + dihydrolipoylprotein + (6R)-5,10-methylenetetrahydrofolate <=> (6S)-5,6,7,8-tetrahydrofolate + S(8)-aminomethyldihydrolipoylprotein  (intracellular)
   Genes: SPs1002

21. 5,6,7,8-tetrahydrofolate:NADP+ oxidoreductase, EC 1.5.1.3
   2 H(+) + 2 NADPH + folate <=> 2 NADP(+) + (6S)-5,6,7,8-tetrahydrofolate  (intracellular)
   Genes: SPs1251

22. 5-Formiminotetrahydrofolate:glycine N-formiminotransferase, EC 2.1.2.4
   glycine + 5-formimidoyltetrahydrofolate(2-) <=> N-formimidoylglycine zwitterion + (6S)-5,6,7,8-tetrahydrofolate  (intracellular)
   Genes: SPs1771 or MetaCyc_GHDO_203_MONOMER

23. 5,10-Methylenetetrahydrofolate:D-alanine 2-hydroxymethyltransferase, EC 2.1.2.7
   D-alanine zwitterion + (6R)-5,10-methylenetetrahydrofolate + H2O <=> 2-methylserine zwitterion + (6S)-5,6,7,8-tetrahydrofolate  (intracellular)
   Genes: SPs1002

24. Trimethylsulfonium:tetrahydrofolate N-methyltransferase, EC 2.1.1.19
   H(+) + 5-methyltetrahydrofolate(2-) + dimethyl sulfide <=> trimethylsulfonium + (6S)-5,6,7,8-tetrahydrofolate  (intracellular)

25. 5-Methyltetrahydrofolate:L-homocysteine S-methyltransferase, EC 2.1.1.13, 2.1.1.14
   L-methionine zwitterion + (6S)-5,6,7,8-tetrahydrofolate <=> homocysteine zwitterion + 5-methyltetrahydrofolate(2-)  (intracellular)

26. 5-methyltetrahydrofolate:ferredoxin oxidoreductase, EC 1.5.7.1
   2 H(+) + 2 reduced ferredoxin + (6R)-5,10-methylenetetrahydrofolate <=> 2 oxidized ferredoxin + 5-methyltetrahydrofolate(2-)  (intracellular)

27. 5-methyltetrahydrofolate:NAD+ oxidoreductase, EC 1.5.1.20
   H(+) + NADH(2-) + (6R)-5,10-methylenetetrahydrofolate <=> 5-methyltetrahydrofolate(2-) + NAD(+)  (intracellular)

Genes: SPs0024, SPs0025, SPs1053, SPs1773, MetaCyc_GHDO_45_MONOMER, MetaCyc_GHDO_46_MONOMER, SPs1252, MetaCyc_GHDO_1311_MONOMER, SPs1002, MetaCyc_GHDO_1058_MONOMER, SPs1771, SPs1777, MetaCyc_GHDO_1838_MONOMER, SPs1772, MetaCyc_GHDO_1839_MONOMER, SPs1251, MetaCyc_GHDO_1310_MONOMER, SPs0705, MetaCyc_GHDO_761_MONOMER, SPs0490, MetaCyc_GHDO_1109_MONOMER, MetaCyc_GHDO_1840_MONOMER, MetaCyc_GHDO_203_MONOMER

Subsystem: One carbon pool by folate